Lactobacillus oris F0423 (Tjmoutinho/Lactobacillus): Glycolysis / Gluconeogenesis
Organism: Limosilactobacillus oris F0423
21 reactions and 35 genes.
The model file names no subsystems; reactions are grouped by the subsystem or pathway that their identifiers have in BiGG, VMH, KEGG or MetaCyc, so a group may be only a fragment of its pathway.

- Oxaloacetate + ITP ⇌ CO2 + Phosphoenolpyruvate + IDP in the cytosol. ITP:oxaloacetate carboxy-lyase (adding ITP; phosphoenolpyruvate-forming) (EC 4.1.1.32), encoded by 944562_._4_._peg_._1404.
- ATP + Pyruvate ⇌ ADP + Phosphoenolpyruvate + H+ in the cytosol. ATP:pyruvate 2-O-phosphotransferase (EC 2.7.1.40), encoded by 944562_._4_._peg_._731.
- 2-Phospho-D-glycerate ⇌ H2O + Phosphoenolpyruvate in the cytosol. 2-phospho-D-glycerate hydro-lyase (phosphoenolpyruvate-forming) (EC 4.2.1.11), encoded by 944562_._4_._peg_._1808.
- H2O + Salicin-6P → beta-D-Glucose 6-phosphate + Saligenin in the cytosol. Salicin 6-phosphate glucohydrolase (EC 3.2.1.86), encoded by (944562_._4_._peg_._1760 or 944562_._4_._peg_._1761) or (944562_._4_._peg_._1760 or 944562_._4_._peg_._1761).
- beta-D-Glucose 6-phosphate ⇌ D-fructose-6-phosphate in the cytosol. beta-D-Glucose 6-phosphate ketol-isomerase (EC 5.3.1.9), encoded by 944562_._4_._peg_._1185 or 944562_._4_._peg_._1775.
- ATP + beta-D-Glucose ⇌ ADP + H+ + beta-D-Glucose 6-phosphate in the cytosol. ATP:beta-D-glucose 6-phosphotransferase (EC 2.7.1.1, 2.7.1.2), encoded by 944562_._4_._peg_._1433.
- D-glucose-6-phosphate ⇌ beta-D-Glucose 6-phosphate in the cytosol. alpha-D-Glucose 6-phosphate ketol-isomerase (EC 5.1.3.15, 5.3.1.9), encoded by 944562_._4_._peg_._1185 or 944562_._4_._peg_._1775.
- NAD + Phosphate + Glyceraldehyde3-phosphate ⇌ NADH + H+ + 1,3-Bisphospho-D-glycerate in the cytosol. D-Glyceraldehyde-3-phosphate:NAD+ oxidoreductase(phosphorylating) (EC 1.2.1.12, 1.2.1.59), encoded by 944562_._4_._peg_._1811.
- ATP + 3-Phosphoglycerate ⇌ ADP + 1,3-Bisphospho-D-glycerate in the cytosol. ATP:3-phospho-D-glycerate 1-phosphotransferase (EC 2.7.2.3), encoded by 944562_._4_._peg_._1810.
- H+ + 1,3-Bisphospho-D-glycerate ⇌ DPG in the cytosol. 3-phospho-D-glycerate 1,2-phosphomutase (EC 5.4.2.1, 5.4.2.4), encoded by 944562_._4_._peg_._1825.
- Oxaloacetate + GTP → CO2 + GDP + Phosphoenolpyruvate in the cytosol. GTP:oxaloacetate carboxy-lyase (adding GTP;phosphoenolpyruvate-forming) (EC 4.1.1.32), encoded by 944562_._4_._peg_._1404.
- NAD + L-Lactate ⇌ NADH + Pyruvate + H+ in the cytosol. (S)-Lactate:NAD+ oxidoreductase (EC 1.1.1.27), encoded by (944562_._4_._peg_._1218 or 944562_._4_._peg_._1330 or 944562_._4_._peg_._312 or 944562_._4_._peg_._693 or 944562_._4_._peg_._875 or 944562_._4_._peg_._945) or (944562_._4_._peg_._1218 or 944562_._4_._peg_._1330 or 944562_._4_._peg_._312 or 944562_._4_._peg_._693 or 944562_._4_._peg_._875 or 944562_._4_._peg_._945).
- Pyruvate + TPP + H+ → CO2 + 2-Hydroxyethyl-ThPP in the cytosol. pyruvate:thiamin diphosphate acetaldehydetransferase (decarboxylating) (EC 1.2.4.1, 2.2.1.6, 4.1.1.1), encoded by 944562_._4_._peg_._315 or (944562_._4_._peg_._554 and 944562_._4_._peg_._555).
- Lipoamide + 2-Hydroxyethyl-ThPP ⇌ TPP + S-Acetyldihydrolipoamide in the cytosol. 2-(alpha-Hydroxyethyl)thiamine diphosphate:lipoamide (EC 1.2.4.1), encoded by 944562_._4_._peg_._554 and 944562_._4_._peg_._555.
- Acetyl-CoA + Dihydrolipoamide ⇌ CoA + S-Acetyldihydrolipoamide in the cytosol. acetyl-CoA:enzyme N6-(dihydrolipoyl)lysine S-acetyltransferase (EC 2.3.1.12), encoded by 944562_._4_._peg_._556.
- Glyceraldehyde3-phosphate ⇌ Glycerone-phosphate in the cytosol. D-glyceraldehyde-3-phosphate aldose-ketose-isomerase (EC 5.3.1.1), encoded by 944562_._4_._peg_._14 or 944562_._4_._peg_._1809.
- H2O + Arbutin-6P → Quinol + beta-D-Glucose 6-phosphate in the cytosol. Arbutin 6-phosphate glucohydrolase (EC 3.2.1.86), encoded by (944562_._4_._peg_._1760 or 944562_._4_._peg_._1761) or (944562_._4_._peg_._1760 or 944562_._4_._peg_._1761).
- 2-Phospho-D-glycerate ⇌ 3-Phosphoglycerate in the cytosol. 2-Phospho-D-glycerate 2,3-phosphomutase (EC 5.4.2.1, 5.4.2.11, 5.4.2.12), encoded by 944562_._4_._peg_._1903 or 944562_._4_._peg_._349.
- NAD + Ethanol ⇌ NADH + H+ + Acetaldehyde in the cytosol. Ethanol:NAD+ oxidoreductase (EC 1.1.1.1, 1.1.1.71), encoded by (944562_._4_._peg_._1264 or 944562_._4_._peg_._141 or 944562_._4_._peg_._1625 or 944562_._4_._peg_._1870 or 944562_._4_._peg_._2007 or 944562_._4_._peg_._458 or 944562_._4_._peg_._881) or (944562_._4_._peg_._1264 or 944562_._4_._peg_._141 or 944562_._4_._peg_._1625 or 944562_._4_._peg_._1870 or 944562_._4_._peg_._2007 or 944562_._4_._peg_._458 or 944562_._4_._peg_._881).
- Glucose-1-phosphate ⇌ D-glucose-6-phosphate in the cytosol. alpha-D-Glucose 1-phosphate 1,6-phosphomutase (EC 5.4.2.2, 5.4.2.5), encoded by 944562_._4_._peg_._1353.
- D-Glucose ⇌ beta-D-Glucose in the cytosol. D-glucose 1-epimerase (EC 5.1.3.3), encoded by 944562_._4_._peg_._1053 or 944562_._4_._peg_._888.